Pseudomonas_mandelii (AuReMe/HoloInteract): arsenate detoxification I
Organism: Pseudomonas mandelii
3 reactions and 5 genes.

- arsenate [extracellular] + ATP [cytosol] + H2O [cytosol] => arsenate [cytosol] + ADP [cytosol] + phosphate [cytosol] + H+ [cytosol]. ATPase-coupled phosphate ion transmembrane transporter, encoded by (K3369_RS00435) or (K3369_RS00430).
- arsenate + glutathione + a reduced glutaredoxin + 2 H+ => arsenous acid + a [glutaredoxin]-glutathione disulfide + H2O in the cytosol. arsenate reductase (glutaredoxin), encoded by (K3369_RS30900) or (K3369_RS23670) or (K3369_RS19990).
- arsenous acid + 3 glutathione => arsenic triglutathione + 3 H2O in the cytosol. RXN-21019, no gene assigned.